lipid remodeling, cold stress in an organism or community that the file does not name (part 2 of 3)
Subsystem of Model Exported from COBRA Toolbox (emilpaulitz/PCM), a genome-scale metabolic model of an organism or community that the file does not name. It holds 304 reactions and 2 genes.

104. phytyl ester synthase, EC 2.3.1.-
   [FA0705] CoA 18:3(9Z,12Z,15Z) [Linolenoyl-CoA] [chloroplastMembrane] + [GL0201] DG(18:3(9Z,12Z,15Z)/16:2(7Z,10Z)), prokaryotic [chloroplastMembrane] -> CoA [chloroplast] + [GL0301] TG(16:2(7Z,10Z)_18:3(9Z,12Z,15Z)_18:3(9Z,12Z,15Z)) [plastoglobuli]
   Genes: ATws_4_3G35650

105. phytyl ester synthase, EC 2.3.1.-
   [FA0705] CoA 18:3(9Z,12Z,15Z) [Linolenoyl-CoA] [chloroplastMembrane] + [GL0201] DG(18:3(9Z,12Z,15Z)/16:3(7Z,10Z,13Z)), prokaryotic [chloroplastMembrane] -> CoA [chloroplast] + [GL0301] TG(16:3(7Z,10Z,13Z)_18:3(9Z,12Z,15Z)_18:3(9Z,12Z,15Z)) [plastoglobuli]
   Genes: ATws_4_1G50340

106. phytyl ester synthase, EC 2.3.1.-
   [FA0705] CoA 18:3(9Z,12Z,15Z) [Linolenoyl-CoA] [chloroplastMembrane] + [GL0201] DG(18:3(9Z,12Z,15Z)/16:3(7Z,10Z,13Z)), prokaryotic [chloroplastMembrane] -> CoA [chloroplast] + [GL0301] TG(16:3(7Z,10Z,13Z)_18:3(9Z,12Z,15Z)_18:3(9Z,12Z,15Z)) [plastoglobuli]
   Genes: ATws_4_3G35650

107. phytyl ester synthase, EC 2.3.1.-
   [FA0705] CoA 18:3(9Z,12Z,15Z) [Linolenoyl-CoA] [chloroplastMembrane] + [GL0201] DG(18:1(9Z)_18:2(9Z,12Z)) [chloroplastMembrane] -> CoA [chloroplast] + [GL0301] TG(18:1(9Z)_18:2(9Z,12Z)_18:3(9Z,12Z,15Z)) [plastoglobuli]
   Genes: ATws_4_1G50340

108. phytyl ester synthase, EC 2.3.1.-
   [FA0705] CoA 18:3(9Z,12Z,15Z) [Linolenoyl-CoA] [chloroplastMembrane] + [GL0201] DG(18:1(9Z)_18:2(9Z,12Z)) [chloroplastMembrane] -> CoA [chloroplast] + [GL0301] TG(18:1(9Z)_18:2(9Z,12Z)_18:3(9Z,12Z,15Z)) [plastoglobuli]
   Genes: ATws_4_3G35650

109. phytyl ester synthase, EC 2.3.1.-
   [FA0706] 16:0-acp [Hexadecanoyl-[acyl-carrier-protein]] [chloroplast] + [GL0201] DG(18:3(9Z,12Z,15Z)/16:2(7Z,10Z)), prokaryotic [chloroplastMembrane] -> holo-[acyl-carrier-protein] [chloroplast] + [GL0301] TG(16:0_16:2(7Z,10Z)_18:3(9Z,12Z,15Z)) [plastoglobuli]
   Genes: ATws_4_1G50340

110. phytyl ester synthase, EC 2.3.1.-
   [FA0706] 16:0-acp [Hexadecanoyl-[acyl-carrier-protein]] [chloroplast] + [GL0201] DG(18:3(9Z,12Z,15Z)/16:2(7Z,10Z)), prokaryotic [chloroplastMembrane] -> holo-[acyl-carrier-protein] [chloroplast] + [GL0301] TG(16:0_16:2(7Z,10Z)_18:3(9Z,12Z,15Z)) [plastoglobuli]
   Genes: ATws_4_3G35650

111. phytyl ester synthase, EC 2.3.1.-
   [FA0705] CoA 18:3(9Z,12Z,15Z) [Linolenoyl-CoA] [chloroplastMembrane] + [GL0201] DG(18:2(9Z,12Z)/18:2(9Z,12Z)) [chloroplastMembrane] -> CoA [chloroplast] + [GL0301] TG(18:2(9Z,12Z)_18:2(9Z,12Z)_18:3(9Z,12Z,15Z)) [plastoglobuli]
   Genes: ATws_4_1G50340

112. phytyl ester synthase, EC 2.3.1.-
   [FA0705] CoA 18:3(9Z,12Z,15Z) [Linolenoyl-CoA] [chloroplastMembrane] + [GL0201] DG(18:2(9Z,12Z)/18:2(9Z,12Z)) [chloroplastMembrane] -> CoA [chloroplast] + [GL0301] TG(18:2(9Z,12Z)_18:2(9Z,12Z)_18:3(9Z,12Z,15Z)) [plastoglobuli]
   Genes: ATws_4_3G35650

113. phytyl ester synthase, EC 2.3.1.-
   [FA0705] CoA 18:3(9Z,12Z,15Z) [Linolenoyl-CoA] [chloroplastMembrane] + [GL0201] DG(18:2(9Z,12Z)_18:3(9Z,12Z,15Z)) [chloroplastMembrane] -> CoA [chloroplast] + [GL0301] TG(18:2(9Z,12Z)_18:3(9Z,12Z,15Z)_18:3(9Z,12Z,15Z)) [plastoglobuli]
   Genes: ATws_4_1G50340

114. phytyl ester synthase, EC 2.3.1.-
   [FA0705] CoA 18:3(9Z,12Z,15Z) [Linolenoyl-CoA] [chloroplastMembrane] + [GL0201] DG(18:2(9Z,12Z)_18:3(9Z,12Z,15Z)) [chloroplastMembrane] -> CoA [chloroplast] + [GL0301] TG(18:2(9Z,12Z)_18:3(9Z,12Z,15Z)_18:3(9Z,12Z,15Z)) [plastoglobuli]
   Genes: ATws_4_3G35650

115. phytyl ester synthase, EC 2.3.1.-
   [FA0705] CoA 18:3(9Z,12Z,15Z) [Linolenoyl-CoA] [chloroplastMembrane] + [GL0201] DG(18:3(9Z,12Z,15Z)/18:3(9Z,12Z,15Z)) [chloroplastMembrane] -> CoA [chloroplast] + [GL0301] TG(18:3(9Z,12Z,15Z)/18:3(9Z,12Z,15Z)/18:3(9Z,12Z,15Z)) [plastoglobuli]
   Genes: ATws_4_1G50340

116. phytyl ester synthase, EC 2.3.1.-
   [FA0705] CoA 18:3(9Z,12Z,15Z) [Linolenoyl-CoA] [chloroplastMembrane] + [GL0201] DG(18:3(9Z,12Z,15Z)/18:3(9Z,12Z,15Z)) [chloroplastMembrane] -> CoA [chloroplast] + [GL0301] TG(18:3(9Z,12Z,15Z)/18:3(9Z,12Z,15Z)/18:3(9Z,12Z,15Z)) [plastoglobuli]
   Genes: ATws_4_3G35650

117. phytyl ester synthase, EC 2.3.1.-
   [FA0706] 16:0-acp [Hexadecanoyl-[acyl-carrier-protein]] [chloroplast] + [GL0201] DG(18:3(9Z,12Z,15Z)/16:3(7Z,10Z,13Z)), prokaryotic [chloroplastMembrane] -> holo-[acyl-carrier-protein] [chloroplast] + [GL0301] TG(16:0_16:3(7Z,10Z,13Z)_18:3(9Z,12Z,15Z)) [plastoglobuli]
   Genes: ATws_4_1G50340

118. phytyl ester synthase, EC 2.3.1.-
   [FA0706] 16:0-acp [Hexadecanoyl-[acyl-carrier-protein]] [chloroplast] + [GL0201] DG(18:3(9Z,12Z,15Z)/16:3(7Z,10Z,13Z)), prokaryotic [chloroplastMembrane] -> holo-[acyl-carrier-protein] [chloroplast] + [GL0301] TG(16:0_16:3(7Z,10Z,13Z)_18:3(9Z,12Z,15Z)) [plastoglobuli]
   Genes: ATws_4_3G35650

119. phytyl ester synthase, EC 2.3.1.-
   [FA0706] 16:0-acp [Hexadecanoyl-[acyl-carrier-protein]] [chloroplast] + [GL0201] DG(18:1(9Z)_18:2(9Z,12Z)) [chloroplastMembrane] -> holo-[acyl-carrier-protein] [chloroplast] + [GL0301] TG(16:0_18:1(9Z)_18:2(9Z,12Z)) [plastoglobuli]
   Genes: ATws_4_1G50340

120. phytyl ester synthase, EC 2.3.1.-
   [FA0706] 16:0-acp [Hexadecanoyl-[acyl-carrier-protein]] [chloroplast] + [GL0201] DG(18:1(9Z)_18:2(9Z,12Z)) [chloroplastMembrane] -> holo-[acyl-carrier-protein] [chloroplast] + [GL0301] TG(16:0_18:1(9Z)_18:2(9Z,12Z)) [plastoglobuli]
   Genes: ATws_4_3G35650

121. phytyl ester synthase, EC 2.3.1.-
   [FA0706] 16:0-acp [Hexadecanoyl-[acyl-carrier-protein]] [chloroplast] + [GL0201] DG(18:2(9Z,12Z)/18:2(9Z,12Z)) [chloroplastMembrane] -> holo-[acyl-carrier-protein] [chloroplast] + [GL0301] TG(18:2(9Z,12Z)/18:2(9Z,12Z)/16:0) [plastoglobuli]
   Genes: ATws_4_1G50340

122. phytyl ester synthase, EC 2.3.1.-
   [FA0706] 16:0-acp [Hexadecanoyl-[acyl-carrier-protein]] [chloroplast] + [GL0201] DG(18:2(9Z,12Z)/18:2(9Z,12Z)) [chloroplastMembrane] -> holo-[acyl-carrier-protein] [chloroplast] + [GL0301] TG(18:2(9Z,12Z)/18:2(9Z,12Z)/16:0) [plastoglobuli]
   Genes: ATws_4_3G35650

123. phytyl ester synthase, EC 2.3.1.-
   [FA0706] 16:0-acp [Hexadecanoyl-[acyl-carrier-protein]] [chloroplast] + [GL0201] DG(18:2(9Z,12Z)_18:3(9Z,12Z,15Z)) [chloroplastMembrane] -> holo-[acyl-carrier-protein] [chloroplast] + [GL0301] TG(16:0_18:2(9Z,12Z)_18:3(9Z,12Z,15Z)) [plastoglobuli]
   Genes: ATws_4_1G50340

124. phytyl ester synthase, EC 2.3.1.-
   [FA0706] 16:0-acp [Hexadecanoyl-[acyl-carrier-protein]] [chloroplast] + [GL0201] DG(18:2(9Z,12Z)_18:3(9Z,12Z,15Z)) [chloroplastMembrane] -> holo-[acyl-carrier-protein] [chloroplast] + [GL0301] TG(16:0_18:2(9Z,12Z)_18:3(9Z,12Z,15Z)) [plastoglobuli]
   Genes: ATws_4_3G35650

125. phytyl ester synthase, EC 2.3.1.-
   [FA0706] 16:0-acp [Hexadecanoyl-[acyl-carrier-protein]] [chloroplast] + [GL0201] DG(18:3(9Z,12Z,15Z)/18:3(9Z,12Z,15Z)) [chloroplastMembrane] -> holo-[acyl-carrier-protein] [chloroplast] + [GL0301] TG(16:0_18:3(9Z,12Z,15Z)_18:3(9Z,12Z,15Z)) [plastoglobuli]
   Genes: ATws_4_1G50340

126. phytyl ester synthase, EC 2.3.1.-
   [FA0706] 16:0-acp [Hexadecanoyl-[acyl-carrier-protein]] [chloroplast] + [GL0201] DG(18:3(9Z,12Z,15Z)/18:3(9Z,12Z,15Z)) [chloroplastMembrane] -> holo-[acyl-carrier-protein] [chloroplast] + [GL0301] TG(16:0_18:3(9Z,12Z,15Z)_18:3(9Z,12Z,15Z)) [plastoglobuli]
   Genes: ATws_4_3G35650

127. phytyl ester synthase, EC 2.3.1.-
   [FA0706] 16:0-acp [Hexadecanoyl-[acyl-carrier-protein]] [chloroplast] + [GL0201] DG(16:0/16:0) [chloroplastMembrane] -> holo-[acyl-carrier-protein] [chloroplast] + [GL0301] TG(16:0/16:0/16:0) [plastoglobuli]
   Genes: ATws_4_1G50340

128. phytyl ester synthase, EC 2.3.1.-
   [FA0706] 16:0-acp [Hexadecanoyl-[acyl-carrier-protein]] [chloroplast] + [GL0201] DG(16:0/16:0) [chloroplastMembrane] -> holo-[acyl-carrier-protein] [chloroplast] + [GL0301] TG(16:0/16:0/16:0) [plastoglobuli]
   Genes: ATws_4_3G35650

129. phytyl ester synthase, EC 2.3.1.-
   [FA0705] CoA 16:1(7Z) [cis-hexadec-7-enoyl-CoA] [chloroplastMembrane] + [GL0201] DG(16:0/16:0) [chloroplastMembrane] -> CoA [chloroplast] + [GL0301] TG(16:0_16:0_16:1(7Z)) [plastoglobuli]
   Genes: ATws_4_1G50340

130. phytyl ester synthase, EC 2.3.1.-
   [FA0705] CoA 16:1(7Z) [cis-hexadec-7-enoyl-CoA] [chloroplastMembrane] + [GL0201] DG(16:0/16:0) [chloroplastMembrane] -> CoA [chloroplast] + [GL0301] TG(16:0_16:0_16:1(7Z)) [plastoglobuli]
   Genes: ATws_4_3G35650

131. phytyl ester synthase, EC 2.3.1.-
   [FA0705] CoA 16:1(7Z) [cis-hexadec-7-enoyl-CoA] [chloroplastMembrane] + [GL0201] DG(16:1(7Z)_16:0) [chloroplastMembrane] -> CoA [chloroplast] + [GL0301] TG(16:0_16:1(7Z)_16:1(7Z)) [plastoglobuli]
   Genes: ATws_4_1G50340

132. phytyl ester synthase, EC 2.3.1.-
   [FA0705] CoA 16:1(7Z) [cis-hexadec-7-enoyl-CoA] [chloroplastMembrane] + [GL0201] DG(16:1(7Z)_16:0) [chloroplastMembrane] -> CoA [chloroplast] + [GL0301] TG(16:0_16:1(7Z)_16:1(7Z)) [plastoglobuli]
   Genes: ATws_4_3G35650

133. phytyl ester synthase, EC 2.3.1.-
   [FA0705] CoA 16:1(7Z) [cis-hexadec-7-enoyl-CoA] [chloroplastMembrane] + [GL0201] DG(16:1(7Z)/16:1(7Z)) [chloroplastMembrane] -> CoA [chloroplast] + [GL0301] TG(16:1(7Z)/16:1(7Z)/16:1(7Z)) [plastoglobuli]
   Genes: ATws_4_1G50340

134. phytyl ester synthase, EC 2.3.1.-
   [FA0705] CoA 16:1(7Z) [cis-hexadec-7-enoyl-CoA] [chloroplastMembrane] + [GL0201] DG(16:1(7Z)/16:1(7Z)) [chloroplastMembrane] -> CoA [chloroplast] + [GL0301] TG(16:1(7Z)/16:1(7Z)/16:1(7Z)) [plastoglobuli]
   Genes: ATws_4_3G35650

135. phytyl ester synthase, EC 2.3.1.-
   [FA0705] CoA 16:1(7Z) [cis-hexadec-7-enoyl-CoA] [chloroplastMembrane] + [GL0201] DG(16:1(7Z)_16:2(7Z,10Z)) [chloroplastMembrane] -> CoA [chloroplast] + [GL0301] TG(16:1(7Z)_16:1(7Z)_16:2(7Z,10Z)) [plastoglobuli]
   Genes: ATws_4_1G50340

136. phytyl ester synthase, EC 2.3.1.-
   [FA0705] CoA 16:1(7Z) [cis-hexadec-7-enoyl-CoA] [chloroplastMembrane] + [GL0201] DG(16:1(7Z)_16:2(7Z,10Z)) [chloroplastMembrane] -> CoA [chloroplast] + [GL0301] TG(16:1(7Z)_16:1(7Z)_16:2(7Z,10Z)) [plastoglobuli]
   Genes: ATws_4_3G35650

137. phytyl ester synthase, EC 2.3.1.-
   [FA0705] CoA 16:1(7Z) [cis-hexadec-7-enoyl-CoA] [chloroplastMembrane] + [GL0201] DG(16:2(7Z,10Z)/16:2(7Z,10Z)) [chloroplastMembrane] -> CoA [chloroplast] + [GL0301] TG(16:1(7Z)_16:2(7Z,10Z)_16:2(7Z,10Z)) [plastoglobuli]
   Genes: ATws_4_1G50340

138. phytyl ester synthase, EC 2.3.1.-
   [FA0705] CoA 16:1(7Z) [cis-hexadec-7-enoyl-CoA] [chloroplastMembrane] + [GL0201] DG(16:2(7Z,10Z)/16:2(7Z,10Z)) [chloroplastMembrane] -> CoA [chloroplast] + [GL0301] TG(16:1(7Z)_16:2(7Z,10Z)_16:2(7Z,10Z)) [plastoglobuli]
   Genes: ATws_4_3G35650

139. phytyl ester synthase, EC 2.3.1.-
   [FA0705] CoA 16:1(7Z) [cis-hexadec-7-enoyl-CoA] [chloroplastMembrane] + [GL0201] DG(16:2(7Z,10Z)/16:3(7Z,10Z,13Z)) [chloroplastMembrane] -> CoA [chloroplast] + [GL0301] TG(16:1(7Z)_16:2(7Z,10Z)_16:3(7Z,10Z,13Z)) [plastoglobuli]
   Genes: ATws_4_1G50340

140. phytyl ester synthase, EC 2.3.1.-
   [FA0705] CoA 16:1(7Z) [cis-hexadec-7-enoyl-CoA] [chloroplastMembrane] + [GL0201] DG(16:2(7Z,10Z)/16:3(7Z,10Z,13Z)) [chloroplastMembrane] -> CoA [chloroplast] + [GL0301] TG(16:1(7Z)_16:2(7Z,10Z)_16:3(7Z,10Z,13Z)) [plastoglobuli]
   Genes: ATws_4_3G35650

141. phytyl ester synthase, EC 2.3.1.-
   [FA0705] CoA 16:1(7Z) [cis-hexadec-7-enoyl-CoA] [chloroplastMembrane] + [GL0201] DG(18:1(9Z)/16:0), prokaryotic [chloroplastMembrane] -> CoA [chloroplast] + [GL0301] TG(16:0_16:1(7Z)_18:1(9Z)) [plastoglobuli]
   Genes: ATws_4_1G50340

142. phytyl ester synthase, EC 2.3.1.-
   [FA0705] CoA 16:1(7Z) [cis-hexadec-7-enoyl-CoA] [chloroplastMembrane] + [GL0201] DG(18:1(9Z)/16:0), prokaryotic [chloroplastMembrane] -> CoA [chloroplast] + [GL0301] TG(16:0_16:1(7Z)_18:1(9Z)) [plastoglobuli]
   Genes: ATws_4_3G35650

143. phytyl ester synthase, EC 2.3.1.-
   [FA0705] CoA 16:1(7Z) [cis-hexadec-7-enoyl-CoA] [chloroplastMembrane] + [GL0201] DG(18:1(9Z)/16:1(7Z)), prokaryotic [chloroplastMembrane] -> CoA [chloroplast] + [GL0301] TG(16:1(7Z)_16:1(7Z)_18:1(9Z)) [plastoglobuli]
   Genes: ATws_4_1G50340

144. phytyl ester synthase, EC 2.3.1.-
   [FA0705] CoA 16:1(7Z) [cis-hexadec-7-enoyl-CoA] [chloroplastMembrane] + [GL0201] DG(18:1(9Z)/16:1(7Z)), prokaryotic [chloroplastMembrane] -> CoA [chloroplast] + [GL0301] TG(16:1(7Z)_16:1(7Z)_18:1(9Z)) [plastoglobuli]
   Genes: ATws_4_3G35650

145. phytyl ester synthase, EC 2.3.1.-
   [FA0705] CoA 16:1(7Z) [cis-hexadec-7-enoyl-CoA] [chloroplastMembrane] + [GL0201] DG(16:0/18:3(9Z,12Z,15Z)), eukaryotic [chloroplastMembrane] -> CoA [chloroplast] + [GL0301] TG(16:0_16:1(7Z)_18:3(9Z,12Z,15Z)) [plastoglobuli]
   Genes: ATws_4_1G50340

146. phytyl ester synthase, EC 2.3.1.-
   [FA0705] CoA 16:1(7Z) [cis-hexadec-7-enoyl-CoA] [chloroplastMembrane] + [GL0201] DG(16:0/18:3(9Z,12Z,15Z)), eukaryotic [chloroplastMembrane] -> CoA [chloroplast] + [GL0301] TG(16:0_16:1(7Z)_18:3(9Z,12Z,15Z)) [plastoglobuli]
   Genes: ATws_4_3G35650

147. phytyl ester synthase, EC 2.3.1.-
   [FA0705] CoA 16:1(7Z) [cis-hexadec-7-enoyl-CoA] [chloroplastMembrane] + [GL0201] DG(18:1(9Z)/16:2(7Z,10Z)), prokaryotic [chloroplastMembrane] -> CoA [chloroplast] + [GL0301] TG(16:1(7Z)_16:2(7Z,10Z)_18:1(9Z)) [plastoglobuli]
   Genes: ATws_4_1G50340

148. phytyl ester synthase, EC 2.3.1.-
   [FA0705] CoA 16:1(7Z) [cis-hexadec-7-enoyl-CoA] [chloroplastMembrane] + [GL0201] DG(18:1(9Z)/16:2(7Z,10Z)), prokaryotic [chloroplastMembrane] -> CoA [chloroplast] + [GL0301] TG(16:1(7Z)_16:2(7Z,10Z)_18:1(9Z)) [plastoglobuli]
   Genes: ATws_4_3G35650

149. phytyl ester synthase, EC 2.3.1.-
   [FA0706] 16:0-acp [Hexadecanoyl-[acyl-carrier-protein]] [chloroplast] + [GL0201] DG(16:1(7Z)_16:0) [chloroplastMembrane] -> holo-[acyl-carrier-protein] [chloroplast] + [GL0301] TG(16:0_16:0_16:1(7Z)) [plastoglobuli]
   Genes: ATws_4_1G50340

150. phytyl ester synthase, EC 2.3.1.-
   [FA0706] 16:0-acp [Hexadecanoyl-[acyl-carrier-protein]] [chloroplast] + [GL0201] DG(16:1(7Z)_16:0) [chloroplastMembrane] -> holo-[acyl-carrier-protein] [chloroplast] + [GL0301] TG(16:0_16:0_16:1(7Z)) [plastoglobuli]
   Genes: ATws_4_3G35650

151. phytyl ester synthase, EC 2.3.1.-
   [FA0705] CoA 16:1(7Z) [cis-hexadec-7-enoyl-CoA] [chloroplastMembrane] + [GL0201] DG(18:2(9Z,12Z)/16:1(7Z)), prokaryotic [chloroplastMembrane] -> CoA [chloroplast] + [GL0301] TG(16:1(7Z)_16:1(7Z)_18:2(9Z,12Z)) [plastoglobuli]
   Genes: ATws_4_1G50340

152. phytyl ester synthase, EC 2.3.1.-
   [FA0705] CoA 16:1(7Z) [cis-hexadec-7-enoyl-CoA] [chloroplastMembrane] + [GL0201] DG(18:2(9Z,12Z)/16:1(7Z)), prokaryotic [chloroplastMembrane] -> CoA [chloroplast] + [GL0301] TG(16:1(7Z)_16:1(7Z)_18:2(9Z,12Z)) [plastoglobuli]
   Genes: ATws_4_3G35650

153. phytyl ester synthase, EC 2.3.1.-
   [FA0705] CoA 16:1(7Z) [cis-hexadec-7-enoyl-CoA] [chloroplastMembrane] + [GL0201] DG(18:2(9Z,12Z)/16:2(7Z,10Z)), prokaryotic [chloroplastMembrane] -> CoA [chloroplast] + [GL0301] TG(16:1(7Z)_16:2(7Z,10Z)_18:2(9Z,12Z)) [plastoglobuli]
   Genes: ATws_4_1G50340

154. phytyl ester synthase, EC 2.3.1.-
   [FA0705] CoA 16:1(7Z) [cis-hexadec-7-enoyl-CoA] [chloroplastMembrane] + [GL0201] DG(18:2(9Z,12Z)/16:2(7Z,10Z)), prokaryotic [chloroplastMembrane] -> CoA [chloroplast] + [GL0301] TG(16:1(7Z)_16:2(7Z,10Z)_18:2(9Z,12Z)) [plastoglobuli]
   Genes: ATws_4_3G35650

155. phytyl ester synthase, EC 2.3.1.-
   [FA0705] CoA 16:1(7Z) [cis-hexadec-7-enoyl-CoA] [chloroplastMembrane] + [GL0201] DG(18:2(9Z,12Z)/16:3(7Z,10Z,13Z)), prokaryotic [chloroplastMembrane] -> CoA [chloroplast] + [GL0301] TG(16:1(7Z)_16:3(7Z,10Z,13Z)_18:2(9Z,12Z)) [plastoglobuli]
   Genes: ATws_4_1G50340

156. phytyl ester synthase, EC 2.3.1.-
   [FA0705] CoA 16:1(7Z) [cis-hexadec-7-enoyl-CoA] [chloroplastMembrane] + [GL0201] DG(18:2(9Z,12Z)/16:3(7Z,10Z,13Z)), prokaryotic [chloroplastMembrane] -> CoA [chloroplast] + [GL0301] TG(16:1(7Z)_16:3(7Z,10Z,13Z)_18:2(9Z,12Z)) [plastoglobuli]
   Genes: ATws_4_3G35650

157. phytyl ester synthase, EC 2.3.1.-
   [FA0705] CoA 16:1(7Z) [cis-hexadec-7-enoyl-CoA] [chloroplastMembrane] + [GL0201] DG(18:3(9Z,12Z,15Z)/16:2(7Z,10Z)), prokaryotic [chloroplastMembrane] -> CoA [chloroplast] + [GL0301] TG(16:1(7Z)_16:2(7Z,10Z)_18:3(9Z,12Z,15Z)) [plastoglobuli]
   Genes: ATws_4_1G50340

158. phytyl ester synthase, EC 2.3.1.-
   [FA0705] CoA 16:1(7Z) [cis-hexadec-7-enoyl-CoA] [chloroplastMembrane] + [GL0201] DG(18:3(9Z,12Z,15Z)/16:2(7Z,10Z)), prokaryotic [chloroplastMembrane] -> CoA [chloroplast] + [GL0301] TG(16:1(7Z)_16:2(7Z,10Z)_18:3(9Z,12Z,15Z)) [plastoglobuli]
   Genes: ATws_4_3G35650

159. phytyl ester synthase, EC 2.3.1.-
   [FA0705] CoA 16:1(7Z) [cis-hexadec-7-enoyl-CoA] [chloroplastMembrane] + [GL0201] DG(18:3(9Z,12Z,15Z)/16:3(7Z,10Z,13Z)), prokaryotic [chloroplastMembrane] -> CoA [chloroplast] + [GL0301] TG(18:3(9Z,12Z,15Z)/16:3(7Z,10Z,13Z)/16:1(7Z)) [plastoglobuli]
   Genes: ATws_4_1G50340

160. phytyl ester synthase, EC 2.3.1.-
   [FA0705] CoA 16:1(7Z) [cis-hexadec-7-enoyl-CoA] [chloroplastMembrane] + [GL0201] DG(18:3(9Z,12Z,15Z)/16:3(7Z,10Z,13Z)), prokaryotic [chloroplastMembrane] -> CoA [chloroplast] + [GL0301] TG(18:3(9Z,12Z,15Z)/16:3(7Z,10Z,13Z)/16:1(7Z)) [plastoglobuli]
   Genes: ATws_4_3G35650

161. phytyl ester synthase, EC 2.3.1.-
   [FA0705] CoA 16:1(7Z) [cis-hexadec-7-enoyl-CoA] [chloroplastMembrane] + [GL0201] DG(18:1(9Z)_18:2(9Z,12Z)) [chloroplastMembrane] -> CoA [chloroplast] + [GL0301] TG(16:1(7Z)_18:1(9Z)_18:2(9Z,12Z)) [plastoglobuli]
   Genes: ATws_4_1G50340

162. phytyl ester synthase, EC 2.3.1.-
   [FA0705] CoA 16:1(7Z) [cis-hexadec-7-enoyl-CoA] [chloroplastMembrane] + [GL0201] DG(18:1(9Z)_18:2(9Z,12Z)) [chloroplastMembrane] -> CoA [chloroplast] + [GL0301] TG(16:1(7Z)_18:1(9Z)_18:2(9Z,12Z)) [plastoglobuli]
   Genes: ATws_4_3G35650

163. phytyl ester synthase, EC 2.3.1.-
   [FA0705] CoA 16:1(7Z) [cis-hexadec-7-enoyl-CoA] [chloroplastMembrane] + [GL0201] DG(18:2(9Z,12Z)/18:2(9Z,12Z)) [chloroplastMembrane] -> CoA [chloroplast] + [GL0301] TG(16:1(7Z)_18:2(9Z,12Z)_18:2(9Z,12Z)) [plastoglobuli]
   Genes: ATws_4_1G50340

164. phytyl ester synthase, EC 2.3.1.-
   [FA0705] CoA 16:1(7Z) [cis-hexadec-7-enoyl-CoA] [chloroplastMembrane] + [GL0201] DG(18:2(9Z,12Z)/18:2(9Z,12Z)) [chloroplastMembrane] -> CoA [chloroplast] + [GL0301] TG(16:1(7Z)_18:2(9Z,12Z)_18:2(9Z,12Z)) [plastoglobuli]
   Genes: ATws_4_3G35650

165. phytyl ester synthase, EC 2.3.1.-
   [FA0705] CoA 16:1(7Z) [cis-hexadec-7-enoyl-CoA] [chloroplastMembrane] + [GL0201] DG(18:2(9Z,12Z)_18:3(9Z,12Z,15Z)) [chloroplastMembrane] -> CoA [chloroplast] + [GL0301] TG(16:1(7Z)_18:2(9Z,12Z)_18:3(9Z,12Z,15Z)) [plastoglobuli]
   Genes: ATws_4_1G50340

166. phytyl ester synthase, EC 2.3.1.-
   [FA0705] CoA 16:1(7Z) [cis-hexadec-7-enoyl-CoA] [chloroplastMembrane] + [GL0201] DG(18:2(9Z,12Z)_18:3(9Z,12Z,15Z)) [chloroplastMembrane] -> CoA [chloroplast] + [GL0301] TG(16:1(7Z)_18:2(9Z,12Z)_18:3(9Z,12Z,15Z)) [plastoglobuli]
   Genes: ATws_4_3G35650

167. phytyl ester synthase, EC 2.3.1.-
   [FA0705] CoA 16:1(7Z) [cis-hexadec-7-enoyl-CoA] [chloroplastMembrane] + [GL0201] DG(18:3(9Z,12Z,15Z)/18:3(9Z,12Z,15Z)) [chloroplastMembrane] -> CoA [chloroplast] + [GL0301] TG(18:3(9Z,12Z,15Z)/18:3(9Z,12Z,15Z)/16:1(7Z)) [plastoglobuli]
   Genes: ATws_4_1G50340

168. phytyl ester synthase, EC 2.3.1.-
   [FA0705] CoA 16:1(7Z) [cis-hexadec-7-enoyl-CoA] [chloroplastMembrane] + [GL0201] DG(18:3(9Z,12Z,15Z)/18:3(9Z,12Z,15Z)) [chloroplastMembrane] -> CoA [chloroplast] + [GL0301] TG(18:3(9Z,12Z,15Z)/18:3(9Z,12Z,15Z)/16:1(7Z)) [plastoglobuli]
   Genes: ATws_4_3G35650

169. phytyl ester synthase, EC 2.3.1.-
   [FA0705] CoA 16:2(7Z,10Z) [(7Z,10Z)-Hexadecadienoyl-CoA] [chloroplastMembrane] + [GL0201] DG(16:0/16:0) [chloroplastMembrane] -> CoA [chloroplast] + [GL0301] TG(16:0/16:0/16:2(7Z,10Z)) [plastoglobuli]
   Genes: ATws_4_1G50340

170. phytyl ester synthase, EC 2.3.1.-
   [FA0705] CoA 16:2(7Z,10Z) [(7Z,10Z)-Hexadecadienoyl-CoA] [chloroplastMembrane] + [GL0201] DG(16:0/16:0) [chloroplastMembrane] -> CoA [chloroplast] + [GL0301] TG(16:0/16:0/16:2(7Z,10Z)) [plastoglobuli]
   Genes: ATws_4_3G35650

171. phytyl ester synthase, EC 2.3.1.-
   [FA0706] 16:0-acp [Hexadecanoyl-[acyl-carrier-protein]] [chloroplast] + [GL0201] DG(16:1(7Z)/16:1(7Z)) [chloroplastMembrane] -> holo-[acyl-carrier-protein] [chloroplast] + [GL0301] TG(16:0_16:1(7Z)_16:1(7Z)) [plastoglobuli]
   Genes: ATws_4_1G50340

172. phytyl ester synthase, EC 2.3.1.-
   [FA0706] 16:0-acp [Hexadecanoyl-[acyl-carrier-protein]] [chloroplast] + [GL0201] DG(16:1(7Z)/16:1(7Z)) [chloroplastMembrane] -> holo-[acyl-carrier-protein] [chloroplast] + [GL0301] TG(16:0_16:1(7Z)_16:1(7Z)) [plastoglobuli]
   Genes: ATws_4_3G35650

173. phytyl ester synthase, EC 2.3.1.-
   [FA0705] CoA 16:2(7Z,10Z) [(7Z,10Z)-Hexadecadienoyl-CoA] [chloroplastMembrane] + [GL0201] DG(16:1(7Z)_16:0) [chloroplastMembrane] -> CoA [chloroplast] + [GL0301] TG(16:0_16:1(7Z)_16:2(7Z,10Z)) [plastoglobuli]
   Genes: ATws_4_1G50340

174. phytyl ester synthase, EC 2.3.1.-
   [FA0705] CoA 16:2(7Z,10Z) [(7Z,10Z)-Hexadecadienoyl-CoA] [chloroplastMembrane] + [GL0201] DG(16:1(7Z)_16:0) [chloroplastMembrane] -> CoA [chloroplast] + [GL0301] TG(16:0_16:1(7Z)_16:2(7Z,10Z)) [plastoglobuli]
   Genes: ATws_4_3G35650

175. phytyl ester synthase, EC 2.3.1.-
   [FA0705] CoA 16:2(7Z,10Z) [(7Z,10Z)-Hexadecadienoyl-CoA] [chloroplastMembrane] + [GL0201] DG(16:1(7Z)/16:1(7Z)) [chloroplastMembrane] -> CoA [chloroplast] + [GL0301] TG(16:1(7Z)_16:1(7Z)_16:2(7Z,10Z)) [plastoglobuli]
   Genes: ATws_4_1G50340

176. phytyl ester synthase, EC 2.3.1.-
   [FA0705] CoA 16:2(7Z,10Z) [(7Z,10Z)-Hexadecadienoyl-CoA] [chloroplastMembrane] + [GL0201] DG(16:1(7Z)/16:1(7Z)) [chloroplastMembrane] -> CoA [chloroplast] + [GL0301] TG(16:1(7Z)_16:1(7Z)_16:2(7Z,10Z)) [plastoglobuli]
   Genes: ATws_4_3G35650

177. phytyl ester synthase, EC 2.3.1.-
   [FA0705] CoA 16:2(7Z,10Z) [(7Z,10Z)-Hexadecadienoyl-CoA] [chloroplastMembrane] + [GL0201] DG(16:1(7Z)_16:2(7Z,10Z)) [chloroplastMembrane] -> CoA [chloroplast] + [GL0301] TG(16:1(7Z)_16:2(7Z,10Z)_16:2(7Z,10Z)) [plastoglobuli]
   Genes: ATws_4_1G50340

178. phytyl ester synthase, EC 2.3.1.-
   [FA0705] CoA 16:2(7Z,10Z) [(7Z,10Z)-Hexadecadienoyl-CoA] [chloroplastMembrane] + [GL0201] DG(16:1(7Z)_16:2(7Z,10Z)) [chloroplastMembrane] -> CoA [chloroplast] + [GL0301] TG(16:1(7Z)_16:2(7Z,10Z)_16:2(7Z,10Z)) [plastoglobuli]
   Genes: ATws_4_3G35650

179. phytyl ester synthase, EC 2.3.1.-
   [FA0705] CoA 16:2(7Z,10Z) [(7Z,10Z)-Hexadecadienoyl-CoA] [chloroplastMembrane] + [GL0201] DG(16:2(7Z,10Z)/16:2(7Z,10Z)) [chloroplastMembrane] -> CoA [chloroplast] + [GL0301] TG(16:2(7Z,10Z)/16:2(7Z,10Z)/16:2(7Z,10Z)) [plastoglobuli]
   Genes: ATws_4_1G50340

180. phytyl ester synthase, EC 2.3.1.-
   [FA0705] CoA 16:2(7Z,10Z) [(7Z,10Z)-Hexadecadienoyl-CoA] [chloroplastMembrane] + [GL0201] DG(16:2(7Z,10Z)/16:2(7Z,10Z)) [chloroplastMembrane] -> CoA [chloroplast] + [GL0301] TG(16:2(7Z,10Z)/16:2(7Z,10Z)/16:2(7Z,10Z)) [plastoglobuli]
   Genes: ATws_4_3G35650

181. phytyl ester synthase, EC 2.3.1.-
   [FA0705] CoA 16:2(7Z,10Z) [(7Z,10Z)-Hexadecadienoyl-CoA] [chloroplastMembrane] + [GL0201] DG(16:2(7Z,10Z)/16:3(7Z,10Z,13Z)) [chloroplastMembrane] -> CoA [chloroplast] + [GL0301] TG(16:2(7Z,10Z)_16:2(7Z,10Z)_16:3(7Z,10Z,13Z)) [plastoglobuli]
   Genes: ATws_4_1G50340

182. phytyl ester synthase, EC 2.3.1.-
   [FA0705] CoA 16:2(7Z,10Z) [(7Z,10Z)-Hexadecadienoyl-CoA] [chloroplastMembrane] + [GL0201] DG(16:2(7Z,10Z)/16:3(7Z,10Z,13Z)) [chloroplastMembrane] -> CoA [chloroplast] + [GL0301] TG(16:2(7Z,10Z)_16:2(7Z,10Z)_16:3(7Z,10Z,13Z)) [plastoglobuli]
   Genes: ATws_4_3G35650

183. phytyl ester synthase, EC 2.3.1.-
   [FA0705] CoA 16:2(7Z,10Z) [(7Z,10Z)-Hexadecadienoyl-CoA] [chloroplastMembrane] + [GL0201] DG(18:1(9Z)/16:0), prokaryotic [chloroplastMembrane] -> CoA [chloroplast] + [GL0301] TG(16:0_16:2(7Z,10Z)_18:1(9Z)) [plastoglobuli]
   Genes: ATws_4_1G50340

184. phytyl ester synthase, EC 2.3.1.-
   [FA0705] CoA 16:2(7Z,10Z) [(7Z,10Z)-Hexadecadienoyl-CoA] [chloroplastMembrane] + [GL0201] DG(18:1(9Z)/16:0), prokaryotic [chloroplastMembrane] -> CoA [chloroplast] + [GL0301] TG(16:0_16:2(7Z,10Z)_18:1(9Z)) [plastoglobuli]
   Genes: ATws_4_3G35650

185. phytyl ester synthase, EC 2.3.1.-
   [FA0705] CoA 16:2(7Z,10Z) [(7Z,10Z)-Hexadecadienoyl-CoA] [chloroplastMembrane] + [GL0201] DG(18:1(9Z)/16:1(7Z)), prokaryotic [chloroplastMembrane] -> CoA [chloroplast] + [GL0301] TG(16:1(7Z)_16:2(7Z,10Z)_18:1(9Z)) [plastoglobuli]
   Genes: ATws_4_1G50340

186. phytyl ester synthase, EC 2.3.1.-
   [FA0705] CoA 16:2(7Z,10Z) [(7Z,10Z)-Hexadecadienoyl-CoA] [chloroplastMembrane] + [GL0201] DG(18:1(9Z)/16:1(7Z)), prokaryotic [chloroplastMembrane] -> CoA [chloroplast] + [GL0301] TG(16:1(7Z)_16:2(7Z,10Z)_18:1(9Z)) [plastoglobuli]
   Genes: ATws_4_3G35650

187. phytyl ester synthase, EC 2.3.1.-
   [FA0705] CoA 16:2(7Z,10Z) [(7Z,10Z)-Hexadecadienoyl-CoA] [chloroplastMembrane] + [GL0201] DG(16:0/18:3(9Z,12Z,15Z)), eukaryotic [chloroplastMembrane] -> CoA [chloroplast] + [GL0301] TG(16:0_16:2(7Z,10Z)_18:3(9Z,12Z,15Z)) [plastoglobuli]
   Genes: ATws_4_1G50340

188. phytyl ester synthase, EC 2.3.1.-
   [FA0705] CoA 16:2(7Z,10Z) [(7Z,10Z)-Hexadecadienoyl-CoA] [chloroplastMembrane] + [GL0201] DG(16:0/18:3(9Z,12Z,15Z)), eukaryotic [chloroplastMembrane] -> CoA [chloroplast] + [GL0301] TG(16:0_16:2(7Z,10Z)_18:3(9Z,12Z,15Z)) [plastoglobuli]
   Genes: ATws_4_3G35650

189. phytyl ester synthase, EC 2.3.1.-
   [FA0705] CoA 16:2(7Z,10Z) [(7Z,10Z)-Hexadecadienoyl-CoA] [chloroplastMembrane] + [GL0201] DG(18:1(9Z)/16:2(7Z,10Z)), prokaryotic [chloroplastMembrane] -> CoA [chloroplast] + [GL0301] TG(16:2(7Z,10Z)_16:2(7Z,10Z)_18:1(9Z)) [plastoglobuli]
   Genes: ATws_4_1G50340

190. phytyl ester synthase, EC 2.3.1.-
   [FA0705] CoA 16:2(7Z,10Z) [(7Z,10Z)-Hexadecadienoyl-CoA] [chloroplastMembrane] + [GL0201] DG(18:1(9Z)/16:2(7Z,10Z)), prokaryotic [chloroplastMembrane] -> CoA [chloroplast] + [GL0301] TG(16:2(7Z,10Z)_16:2(7Z,10Z)_18:1(9Z)) [plastoglobuli]
   Genes: ATws_4_3G35650

191. phytyl ester synthase, EC 2.3.1.-
   [FA0705] CoA 16:2(7Z,10Z) [(7Z,10Z)-Hexadecadienoyl-CoA] [chloroplastMembrane] + [GL0201] DG(18:2(9Z,12Z)/16:1(7Z)), prokaryotic [chloroplastMembrane] -> CoA [chloroplast] + [GL0301] TG(16:1(7Z)_16:2(7Z,10Z)_18:2(9Z,12Z)) [plastoglobuli]
   Genes: ATws_4_1G50340

192. phytyl ester synthase, EC 2.3.1.-
   [FA0705] CoA 16:2(7Z,10Z) [(7Z,10Z)-Hexadecadienoyl-CoA] [chloroplastMembrane] + [GL0201] DG(18:2(9Z,12Z)/16:1(7Z)), prokaryotic [chloroplastMembrane] -> CoA [chloroplast] + [GL0301] TG(16:1(7Z)_16:2(7Z,10Z)_18:2(9Z,12Z)) [plastoglobuli]
   Genes: ATws_4_3G35650

193. phytyl ester synthase, EC 2.3.1.-
   [FA0706] 16:0-acp [Hexadecanoyl-[acyl-carrier-protein]] [chloroplast] + [GL0201] DG(16:1(7Z)_16:2(7Z,10Z)) [chloroplastMembrane] -> holo-[acyl-carrier-protein] [chloroplast] + [GL0301] TG(16:0_16:1(7Z)_16:2(7Z,10Z)) [plastoglobuli]
   Genes: ATws_4_1G50340

194. phytyl ester synthase, EC 2.3.1.-
   [FA0706] 16:0-acp [Hexadecanoyl-[acyl-carrier-protein]] [chloroplast] + [GL0201] DG(16:1(7Z)_16:2(7Z,10Z)) [chloroplastMembrane] -> holo-[acyl-carrier-protein] [chloroplast] + [GL0301] TG(16:0_16:1(7Z)_16:2(7Z,10Z)) [plastoglobuli]
   Genes: ATws_4_3G35650

195. phytyl ester synthase, EC 2.3.1.-
   [FA0705] CoA 16:2(7Z,10Z) [(7Z,10Z)-Hexadecadienoyl-CoA] [chloroplastMembrane] + [GL0201] DG(18:2(9Z,12Z)/16:2(7Z,10Z)), prokaryotic [chloroplastMembrane] -> CoA [chloroplast] + [GL0301] TG(16:2(7Z,10Z)_16:2(7Z,10Z)_18:2(9Z,12Z)) [plastoglobuli]
   Genes: ATws_4_1G50340

196. phytyl ester synthase, EC 2.3.1.-
   [FA0705] CoA 16:2(7Z,10Z) [(7Z,10Z)-Hexadecadienoyl-CoA] [chloroplastMembrane] + [GL0201] DG(18:2(9Z,12Z)/16:2(7Z,10Z)), prokaryotic [chloroplastMembrane] -> CoA [chloroplast] + [GL0301] TG(16:2(7Z,10Z)_16:2(7Z,10Z)_18:2(9Z,12Z)) [plastoglobuli]
   Genes: ATws_4_3G35650

197. phytyl ester synthase, EC 2.3.1.-
   [FA0705] CoA 16:2(7Z,10Z) [(7Z,10Z)-Hexadecadienoyl-CoA] [chloroplastMembrane] + [GL0201] DG(18:2(9Z,12Z)/16:3(7Z,10Z,13Z)), prokaryotic [chloroplastMembrane] -> CoA [chloroplast] + [GL0301] TG(16:2(7Z,10Z)_16:3(7Z,10Z,13Z)_18:2(9Z,12Z)) [plastoglobuli]
   Genes: ATws_4_1G50340

198. phytyl ester synthase, EC 2.3.1.-
   [FA0705] CoA 16:2(7Z,10Z) [(7Z,10Z)-Hexadecadienoyl-CoA] [chloroplastMembrane] + [GL0201] DG(18:2(9Z,12Z)/16:3(7Z,10Z,13Z)), prokaryotic [chloroplastMembrane] -> CoA [chloroplast] + [GL0301] TG(16:2(7Z,10Z)_16:3(7Z,10Z,13Z)_18:2(9Z,12Z)) [plastoglobuli]
   Genes: ATws_4_3G35650

199. phytyl ester synthase, EC 2.3.1.-
   [FA0705] CoA 16:2(7Z,10Z) [(7Z,10Z)-Hexadecadienoyl-CoA] [chloroplastMembrane] + [GL0201] DG(18:3(9Z,12Z,15Z)/16:2(7Z,10Z)), prokaryotic [chloroplastMembrane] -> CoA [chloroplast] + [GL0301] TG(16:2(7Z,10Z)_16:2(7Z,10Z)_18:3(9Z,12Z,15Z)) [plastoglobuli]
   Genes: ATws_4_1G50340

200. phytyl ester synthase, EC 2.3.1.-
   [FA0705] CoA 16:2(7Z,10Z) [(7Z,10Z)-Hexadecadienoyl-CoA] [chloroplastMembrane] + [GL0201] DG(18:3(9Z,12Z,15Z)/16:2(7Z,10Z)), prokaryotic [chloroplastMembrane] -> CoA [chloroplast] + [GL0301] TG(16:2(7Z,10Z)_16:2(7Z,10Z)_18:3(9Z,12Z,15Z)) [plastoglobuli]
   Genes: ATws_4_3G35650

201. phytyl ester synthase, EC 2.3.1.-
   [FA0705] CoA 16:2(7Z,10Z) [(7Z,10Z)-Hexadecadienoyl-CoA] [chloroplastMembrane] + [GL0201] DG(18:3(9Z,12Z,15Z)/16:3(7Z,10Z,13Z)), prokaryotic [chloroplastMembrane] -> CoA [chloroplast] + [GL0301] TG(16:2(7Z,10Z)_16:3(7Z,10Z,13Z)_18:3(9Z,12Z,15Z)) [plastoglobuli]
   Genes: ATws_4_1G50340

202. phytyl ester synthase, EC 2.3.1.-
   [FA0705] CoA 16:2(7Z,10Z) [(7Z,10Z)-Hexadecadienoyl-CoA] [chloroplastMembrane] + [GL0201] DG(18:3(9Z,12Z,15Z)/16:3(7Z,10Z,13Z)), prokaryotic [chloroplastMembrane] -> CoA [chloroplast] + [GL0301] TG(16:2(7Z,10Z)_16:3(7Z,10Z,13Z)_18:3(9Z,12Z,15Z)) [plastoglobuli]
   Genes: ATws_4_3G35650

203. phytyl ester synthase, EC 2.3.1.-
   [FA0705] CoA 16:2(7Z,10Z) [(7Z,10Z)-Hexadecadienoyl-CoA] [chloroplastMembrane] + [GL0201] DG(18:1(9Z)_18:2(9Z,12Z)) [chloroplastMembrane] -> CoA [chloroplast] + [GL0301] TG(16:2(7Z,10Z)_18:1(9Z)_18:2(9Z,12Z)) [plastoglobuli]
   Genes: ATws_4_1G50340

204. phytyl ester synthase, EC 2.3.1.-
   [FA0705] CoA 16:2(7Z,10Z) [(7Z,10Z)-Hexadecadienoyl-CoA] [chloroplastMembrane] + [GL0201] DG(18:1(9Z)_18:2(9Z,12Z)) [chloroplastMembrane] -> CoA [chloroplast] + [GL0301] TG(16:2(7Z,10Z)_18:1(9Z)_18:2(9Z,12Z)) [plastoglobuli]
   Genes: ATws_4_3G35650

205. phytyl ester synthase, EC 2.3.1.-
   [FA0705] CoA 16:2(7Z,10Z) [(7Z,10Z)-Hexadecadienoyl-CoA] [chloroplastMembrane] + [GL0201] DG(18:2(9Z,12Z)/18:2(9Z,12Z)) [chloroplastMembrane] -> CoA [chloroplast] + [GL0301] TG(16:2(7Z,10Z)_18:2(9Z,12Z)_18:2(9Z,12Z)) [plastoglobuli]
   Genes: ATws_4_1G50340

206. phytyl ester synthase, EC 2.3.1.-
   [FA0705] CoA 16:2(7Z,10Z) [(7Z,10Z)-Hexadecadienoyl-CoA] [chloroplastMembrane] + [GL0201] DG(18:2(9Z,12Z)/18:2(9Z,12Z)) [chloroplastMembrane] -> CoA [chloroplast] + [GL0301] TG(16:2(7Z,10Z)_18:2(9Z,12Z)_18:2(9Z,12Z)) [plastoglobuli]
   Genes: ATws_4_3G35650